# Metabolic pathways - Sphingopyxis sp. EG6 (part 3 of 7)
KEGG pathway speg01100
Organism: Sphingopyxis sp. EG6 (Prokaryotes > Bacteria > Alphaproteobacteria > Sphingopyxis)
Projected from a reference pathway through KEGG orthologs, so not all of it need apply to this organism.
Only part of this genome's gene assignments is listed here.

## Lipoic acid biosynthesis, plants and bacteria, octanoyl-ACP => dihydrolipoyl-E2/H (module M00881, complete in this genome)
Step 4: [Glycine cleavage system H]-N6-octanoyl-L-lysine <=> Dihydrolipoylprotein. [Glycine cleavage system H]-N6-octanoyl-L-lysine + [Fe-S] cluster scaffold protein carrying a [4Fe-4S]2+ cluster + 2 S-Adenosyl-L-methionine + 2 Reduced [2Fe-2S] ferredoxin + 8 H+ <=> Dihydrolipoylprotein + [Fe-S] cluster scaffold protein + 2 Hydrogen sulfide + 4 Fe2+ + 2 L-Methionine + 2 5'-Deoxyadenosine + 2 Oxidized [2Fe-2S] ferredoxin (R12424, EC 2.8.1.8). Catalysed by lipoyl synthase: SPYCW_1364.

## Zeaxanthin biosynthesis, lycopene => beta-carotene => zeaxanthin (module M01045, complete in this genome)
Step 1: Lycopene <=> gamma-Carotene (R05341, EC 5.5.1.19). Catalysed by lycopene beta-cyclase: SPYCW_0242.
Step 2: gamma-Carotene <=> beta-Carotene (R03824, EC 5.5.1.19). Catalysed by lycopene beta-cyclase: SPYCW_0242.
Step 3: beta-Carotene => beta-Cryptoxanthin. beta-Carotene + 2 Reduced ferredoxin + H+ + Oxygen <=> beta-Cryptoxanthin + 2 Oxidized ferredoxin + H2O (R07558, EC 1.14.15.24). Catalysed by beta-carotene 3-hydroxylase: SPYCW_0332.
Step 4: beta-Cryptoxanthin => Zeaxanthin. beta-Cryptoxanthin + 2 Reduced ferredoxin + H+ + Oxygen <=> Zeaxanthin + 2 Oxidized ferredoxin + H2O (R07559, EC 1.14.15.24). Catalysed by beta-carotene 3-hydroxylase: SPYCW_0332.

## Serine biosynthesis, glycerate-3P => serine (module M00020, complete in this genome)
Step 1: 3-Phospho-D-glycerate <=> 3-Phosphonooxypyruvate. 3-Phospho-D-glycerate + NAD+ <=> 3-Phosphonooxypyruvate + NADH + H+ (R01513, EC 1.1.1.95). Catalysed by D-3-phosphoglycerate dehydrogenase / 2-oxoglutarate reductase: SPYCW_0699.
Step 2: 3-Phosphonooxypyruvate <=> O-Phospho-L-serine. O-Phospho-L-serine + 2-Oxoglutarate <=> 3-Phosphonooxypyruvate + L-Glutamate (R04173, EC 2.6.1.52). Catalysed by phosphoserine aminotransferase: serC (SPYCW_0700).
Step 3: O-Phospho-L-serine <=> L-Serine. O-Phospho-L-serine + H2O <=> L-Serine + Orthophosphate (R00582, EC 3.1.3.3). Catalysed by phosphoserine phosphatase: SPYCW_0978.

## Proline biosynthesis, glutamate => proline (module M00015, complete in this genome)
Step 1: L-Glutamate <=> L-Glutamyl 5-phosphate. ATP + L-Glutamate <=> ADP + L-Glutamyl 5-phosphate (R00239, EC 2.7.2.11). Catalysed by glutamate 5-kinase: SPYCW_0488.
Step 2: L-Glutamyl 5-phosphate <=> L-Glutamate 5-semialdehyde. L-Glutamate 5-semialdehyde + Orthophosphate + NADP+ <=> L-Glutamyl 5-phosphate + NADPH + H+ (R03313, EC 1.2.1.41). Catalysed by glutamate-5-semialdehyde dehydrogenase: proA (SPYCW_0409).
Step 3: L-Glutamate 5-semialdehyde <=> (S)-1-Pyrroline-5-carboxylate. L-Glutamate 5-semialdehyde <=> (S)-1-Pyrroline-5-carboxylate + H2O (R03314). Non-enzymatic.
Step 4: (S)-1-Pyrroline-5-carboxylate <=> L-Proline. L-Proline + NADP+ <=> (S)-1-Pyrroline-5-carboxylate + NADPH + H+ (R01251, EC 1.5.1.2). Catalysed by pyrroline-5-carboxylate reductase: SPYCW_0576.

## Acylglycerol degradation (module M00098, complete in this genome)
Step 1: Triacylglycerol <=> 1,2-Diacyl-sn-glycerol. Triacylglycerol + H2O <=> 1,2-Diacyl-sn-glycerol + Fatty acid (R02250, EC 3.1.1.3). Catalysed by TAG lipase / steryl ester hydrolase / phospholipase A2 / LPA acyltransferase: SPYCW_2697.
Step 2: 1,2-Diacyl-sn-glycerol <=> 1-Acylglycerol. 1,2-Diacyl-sn-glycerol + H2O <=> 1-Acylglycerol + Fatty acid (R02687, EC 3.1.1.3). Catalysed by TAG lipase / steryl ester hydrolase / phospholipase A2 / LPA acyltransferase: SPYCW_2697.
Step 3: 1-Acylglycerol <=> Glycerol. 1-Acylglycerol + H2O <=> Glycerol + Fatty acid (R01351, EC 3.1.1.23). Catalysed by acylglycerol lipase: SPYCW_2696.

## Propanoyl-CoA metabolism, propanoyl-CoA => succinyl-CoA (module M00741, complete in this genome)
Step 1: Propanoyl-CoA <=> (S)-Methylmalonyl-CoA. ATP + Propanoyl-CoA + HCO3- <=> ADP + Orthophosphate + (S)-Methylmalonyl-CoA (R01859, EC 6.4.1.3). Catalysed by propionyl-CoA carboxylase alpha subunit: pccA (SPYCW_1786); propionyl-CoA carboxylase beta subunit: SPYCW_1791.
Step 2: (S)-Methylmalonyl-CoA <=> (R)-Methylmalonyl-CoA. (R)-Methylmalonyl-CoA <=> (S)-Methylmalonyl-CoA (R02765, EC 5.1.99.1). Catalysed by methylmalonyl-CoA/ethylmalonyl-CoA epimerase: SPYCW_1790.
Step 3: (R)-Methylmalonyl-CoA <=> Succinyl-CoA (R00833, EC 5.4.99.2). Catalysed by methylmalonyl-CoA mutase: bhbA (SPYCW_1789).

## Pyruvate oxidation, pyruvate => acetyl-CoA (module M00307, complete in this genome)
Step 1: Pyruvate + Thiamin diphosphate => 2-(alpha-Hydroxyethyl)thiamine diphosphate. Pyruvate + Thiamin diphosphate <=> 2-(alpha-Hydroxyethyl)thiamine diphosphate + CO2 (R00014, EC 1.2.4.1, 2.2.1.6). Catalysed by pyruvate dehydrogenase E1 component subunit alpha: SPYCW_1168; pyruvate dehydrogenase E1 component subunit beta: pdhB (SPYCW_1169); acetolactate synthase I/III small subunit: ilvH.
Step 2: 2-(alpha-Hydroxyethyl)thiamine diphosphate + Enzyme N6-(lipoyl)lysine <=> [Dihydrolipoyllysine-residue acetyltransferase] S-acetyldihydrolipoyllysine + Thiamin diphosphate (R03270, EC 1.2.4.1). Catalysed by pyruvate dehydrogenase E1 component subunit alpha: SPYCW_1168; pyruvate dehydrogenase E1 component subunit beta: pdhB.
Step 3: [Dihydrolipoyllysine-residue acetyltransferase] S-acetyldihydrolipoyllysine => Acetyl-CoA + Enzyme N6-(dihydrolipoyl)lysine. Acetyl-CoA + Enzyme N6-(dihydrolipoyl)lysine <=> CoA + [Dihydrolipoyllysine-residue acetyltransferase] S-acetyldihydrolipoyllysine (R02569, EC 2.3.1.12). Catalysed by pyruvate dehydrogenase E2 component (dihydrolipoyllysine-residue acetyltransferase): SPYCW_1768.
Alternative to steps 1-3: Pyruvate <=> Acetyl-CoA. Pyruvate + CoA + NAD+ <=> Acetyl-CoA + CO2 + NADH + H+ (R00209, EC 1.2.1.104). Catalysed by pyruvate dehydrogenase E1 component subunit alpha: SPYCW_1168; pyruvate dehydrogenase E1 component subunit beta: pdhB; dihydrolipoyl dehydrogenase: SPYCW_0479; pyruvate dehydrogenase E2 component (dihydrolipoyllysine-residue acetyltransferase): SPYCW_1768. Alternatively: 2 Reduced ferredoxin + Acetyl-CoA + CO2 + 2 H+ <=> 2 Oxidized ferredoxin + Pyruvate + CoA (R01196, EC 1.2.7.11). Catalysed by 2-oxoglutarate/2-oxoacid ferredoxin oxidoreductase subunit alpha: SPYCW_1625; 2-oxoglutarate/2-oxoacid ferredoxin oxidoreductase subunit beta: SPYCW_1624.
Step 4: Enzyme N6-(dihydrolipoyl)lysine <=> Enzyme N6-(lipoyl)lysine. Reaction R07618 (SPYCW_0479), as in step 6 of module M00009.

## Phosphatidylethanolamine (PE) biosynthesis, PA => PS => PE (module M00093, complete in this genome)
Step 1: Phosphatidate <=> CDP-diacylglycerol. CTP + Phosphatidate <=> Diphosphate + CDP-diacylglycerol (R01799, EC 2.7.7.41). Catalysed by phosphatidate cytidylyltransferase: SPYCW_2281.
Step 2: CDP-diacylglycerol <=> Phosphatidylserine. CDP-diacylglycerol + L-Serine <=> CMP + Phosphatidylserine (R01800, EC 2.7.8.8). Catalysed by CDP-diacylglycerol---serine O-phosphatidyltransferase: SPYCW_2288.
Step 3: Phosphatidylserine <=> Phosphatidylethanolamine. Phosphatidylserine <=> Phosphatidylethanolamine + CO2 (R02055, EC 4.1.1.65). Catalysed by phosphatidylserine decarboxylase: SPYCW_2289.

## Arginine biosynthesis, ornithine => arginine (module M00844, complete in this genome)
Step 1: Carbamoyl phosphate + L-Ornithine <=> L-Citrulline. Carbamoyl phosphate + L-Ornithine <=> Orthophosphate + L-Citrulline (R01398, EC 2.1.3.3). Catalysed by ornithine carbamoyltransferase: SPYCW_1270.
Step 2: L-Citrulline + L-Aspartate <=> N-(L-Arginino)succinate. ATP + L-Citrulline + L-Aspartate <=> AMP + Diphosphate + N-(L-Arginino)succinate (R01954, EC 6.3.4.5). Catalysed by argininosuccinate synthase: argG (SPYCW_0674).
Step 3: N-(L-Arginino)succinate <=> L-Arginine + Fumarate. N-(L-Arginino)succinate <=> Fumarate + L-Arginine (R01086, EC 4.3.2.1). Catalysed by argininosuccinate lyase: argH (SPYCW_2691).

## GDP-Man biosynthesis, Fru-6P => GDP-Man (module M01000, complete in this genome)
Step 1: D-Fructose 6-phosphate <=> D-Mannose 6-phosphate. D-Mannose 6-phosphate <=> D-Fructose 6-phosphate (R00772, EC 5.3.1.8). Catalysed by mannose-6-phosphate isomerase: SPYCW_1669.
Step 2: D-Mannose 6-phosphate <=> D-Mannose 1-phosphate (R01818, EC 5.4.2.8). Catalysed by phosphomannomutase: SPYCW_3321.
Step 3: D-Mannose 1-phosphate <=> GDP-mannose. GTP + D-Mannose 1-phosphate <=> Diphosphate + GDP-mannose (R00885, EC 2.7.7.13). Catalysed by mannose-1-phosphate guanylyltransferase: SPYCW_1211.

## Cysteine biosynthesis, serine => cysteine (module M00021, complete in this genome)
Step 1: L-Serine <=> O-Acetyl-L-serine. L-Serine + Acetyl-CoA <=> O-Acetyl-L-serine + CoA (R00586, EC 2.3.1.30). Catalysed by serine O-acetyltransferase: SPYCW_1171.
Step 2: O-Acetyl-L-serine + Hydrogen sulfide <=> L-Cysteine. O-Acetyl-L-serine + Hydrogen sulfide <=> L-Cysteine + Acetate (R00897, EC 2.5.1.47). Catalysed by cysteine synthase: cysK4 (SPYCW_1584), SPYCW_2213.

## Polyamine biosynthesis, arginine => ornithine => putrescine (module M00134, complete in this genome)
Step 1: L-Arginine <=> L-Ornithine. L-Arginine + H2O <=> L-Ornithine + Urea (R00551, EC 3.5.3.1). Catalysed by arginase: SPYCW_0916.
Step 2: L-Ornithine <=> Putrescine. L-Ornithine <=> Putrescine + CO2 (R00670, EC 4.1.1.17). Catalysed by ornithine decarboxylase: SPYCW_1824.

## Glutathione biosynthesis, glutamate => glutathione (module M00118, complete in this genome)
Step 1: L-Glutamate <=> gamma-L-Glutamyl-L-cysteine. ATP + L-Glutamate + L-Cysteine <=> ADP + Orthophosphate + gamma-L-Glutamyl-L-cysteine (R00894, EC 6.3.2.2). Catalysed by glutamate---cysteine ligase: SPYCW_0037.
Step 2: gamma-L-Glutamyl-L-cysteine <=> Glutathione. ATP + gamma-L-Glutamyl-L-cysteine + Glycine <=> ADP + Orthophosphate + Glutathione (R00497, EC 6.3.2.3). Catalysed by glutathione synthase: SPYCW_1052.

## CAM (Crassulacean acid metabolism), light (module M00169, complete in this genome)
Step 1: (S)-Malate <=> Pyruvate + CO2. (S)-Malate + NADP+ <=> Pyruvate + CO2 + NADPH + H+ (R00216, EC 1.1.1.40). Catalysed by malate dehydrogenase (oxaloacetate-decarboxylating)(NADP+): SPYCW_3290.
Step 2: Pyruvate <=> Phosphoenolpyruvate. ATP + Pyruvate + Orthophosphate <=> AMP + Phosphoenolpyruvate + Diphosphate (R00206, EC 2.7.9.1). Catalysed by pyruvate, orthophosphate dikinase: SPYCW_1919.

## Proline degradation, proline => glutamate (module M00970, complete in this genome)
Step 1: L-Proline <=> (S)-1-Pyrroline-5-carboxylate. L-Proline + Quinone <=> (S)-1-Pyrroline-5-carboxylate + Hydroquinone (R01253, EC 1.5.5.2). Catalysed by RHH-type transcriptional regulator, proline utilization regulon repressor / proline dehydrogenase / delta 1-pyrroline-5-carboxylate dehydrogenase: SPYCW_3444.
Step 2: (S)-1-Pyrroline-5-carboxylate <=> L-Glutamate 5-semialdehyde. L-Glutamate 5-semialdehyde <=> (S)-1-Pyrroline-5-carboxylate + H2O (R03314). Non-enzymatic.
Step 3: L-Glutamate 5-semialdehyde <=> L-Glutamate. L-Glutamate 5-semialdehyde + NADP+ + H2O <=> L-Glutamate + NADPH + H+ (R13148, EC 1.2.1.88). Catalysed by RHH-type transcriptional regulator, proline utilization regulon repressor / proline dehydrogenase / delta 1-pyrroline-5-carboxylate dehydrogenase: SPYCW_3444.

## UDP-GlcA/GalA biosynthesis, UDP-Glc => UDP-GlcA => UDP-GalA (module M00999, complete in this genome)
Step 1: UDP-glucose <=> UDP-glucuronate. UDP-glucose + H2O + 2 NAD+ <=> UDP-glucuronate + 2 NADH + 2 H+ (R00286, EC 1.1.1.22). Catalysed by UDPglucose 6-dehydrogenase: SPYCW_1636.
Step 2: UDP-glucuronate <=> UDP-D-galacturonate (R01385, EC 5.1.3.6). Catalysed by UDP-glucuronate 4-epimerase: SPYCW_1630.

## UDP-ManNAcA biosynthesis, UDP-GlcNAc => UDP-ManNAcA (module M01014, complete in this genome)
Step 1: UDP-N-acetyl-alpha-D-glucosamine <=> UDP-N-acetyl-D-mannosamine (R00420, EC 5.1.3.14). Catalysed by UDP-N-acetylglucosamine 2-epimerase (non-hydrolysing): SPYCW_1667.
Step 2: UDP-N-acetyl-D-mannosamine <=> UDP-N-acetyl-D-mannosaminouronate. UDP-N-acetyl-D-mannosamine + 2 NAD+ + H2O <=> UDP-N-acetyl-D-mannosaminouronate + 2 NADH + 2 H+ (R03317, EC 1.1.1.336). Catalysed by UDP-N-acetyl-D-mannosaminuronic acid dehydrogenase: SPYCW_1668.

## Reductive pentose phosphate cycle (Calvin cycle) (module M00165, partly present)
Step 1: CO2 + D-Ribulose 1,5-bisphosphate <=> 3-Phospho-D-glycerate. Reaction R00024.
Step 2: 3-Phospho-D-glycerate <=> 3-Phospho-D-glyceroyl phosphate. Reaction R01512 (pgk), as in step 4 of module M00003.
Step 3: 3-Phospho-D-glyceroyl phosphate <=> D-Glyceraldehyde 3-phosphate. Reaction R01061 (SPYCW_1314, gap3), as in step 5 of module M00003.
Step 4: D-Glyceraldehyde 3-phosphate <=> Glycerone phosphate. Reaction R01015 (SPYCW_1854), as in step 6 of module M00003.
Step 5: D-Glyceraldehyde 3-phosphate + Glycerone phosphate <=> D-Fructose 1,6-bisphosphate. Reaction R01068 (SPYCW_1316), as in step 7 of module M00003.
Step 6: D-Fructose 1,6-bisphosphate <=> D-Fructose 6-phosphate. Reaction R00762 (glpX), as in step 8 of module M00003.
Step 7: D-Fructose 6-phosphate + D-Glyceraldehyde 3-phosphate <=> D-Erythrose 4-phosphate + D-Xylulose 5-phosphate. Reaction R01067 (SPYCW_1313), as in step 1 of module M00007.
Step 8: D-Erythrose 4-phosphate + Glycerone phosphate <=> Sedoheptulose 1,7-bisphosphate. Sedoheptulose 1,7-bisphosphate <=> Glycerone phosphate + D-Erythrose 4-phosphate (R01829, EC 4.1.2.13). Catalysed by fructose-bisphosphate aldolase, class I: SPYCW_1316.
Step 9: From the product of step 7: D-Erythrose 4-phosphate + D-Fructose 6-phosphate <=> Sedoheptulose 7-phosphate + D-Glyceraldehyde 3-phosphate. Reaction R08575 (tal), as in step 2 of module M00007.
Step 10: From the product of step 8: Sedoheptulose 1,7-bisphosphate <=> Sedoheptulose 7-phosphate. Sedoheptulose 1,7-bisphosphate + H2O <=> Sedoheptulose 7-phosphate + Orthophosphate (R01845, EC 3.1.3.11, 3.1.3.37). Catalysed by fructose-1,6-bisphosphatase II / sedoheptulose-1,7-bisphosphatase: glpX.
Step 11: Sedoheptulose 7-phosphate + D-Glyceraldehyde 3-phosphate <=> D-Ribose 5-phosphate + D-Xylulose 5-phosphate. Reaction R01641 (SPYCW_1313), as in step 3 of module M00007.
Step 12: D-Ribose 5-phosphate <=> D-Ribulose 5-phosphate. Reaction R01056 (SPYCW_1723, SPYCW_1142), as in step 5 of module M00007.
Step 13: From the product of step 11: D-Xylulose 5-phosphate <=> D-Ribulose 5-phosphate. Reaction R01529 (rpe), as in step 4 of module M00007.
Step 14: D-Ribulose 5-phosphate <=> D-Ribulose 1,5-bisphosphate. Reaction R01523.

## Tetrahydrofolate biosynthesis, GTP => THF (module M00126, partly present)
Step 1: GTP <=> Formamidopyrimidine nucleoside triphosphate. GTP + H2O <=> Formamidopyrimidine nucleoside triphosphate (R00428, EC 3.5.4.16). Catalysed by GTP cyclohydrolase IA: SPYCW_2225.
Step 2: Formamidopyrimidine nucleoside triphosphate <=> 2,5-Diaminopyrimidine nucleoside triphosphate. Formamidopyrimidine nucleoside triphosphate + H2O <=> 2,5-Diaminopyrimidine nucleoside triphosphate + Formate (R05046, EC 3.5.4.16). Catalysed by GTP cyclohydrolase IA: SPYCW_2225.
Step 3: 2,5-Diaminopyrimidine nucleoside triphosphate <=> 2,5-Diamino-6-(5'-triphosphoryl-3',4'-trihydroxy-2'-oxopentyl)-amino-4-oxopyrimidine (R05048, EC 3.5.4.16). Catalysed by GTP cyclohydrolase IA: SPYCW_2225.
Step 4: 2,5-Diamino-6-(5'-triphosphoryl-3',4'-trihydroxy-2'-oxopentyl)-amino-4-oxopyrimidine <=> 7,8-Dihydroneopterin 3'-triphosphate. 7,8-Dihydroneopterin 3'-triphosphate + H2O <=> 2,5-Diamino-6-(5'-triphosphoryl-3',4'-trihydroxy-2'-oxopentyl)-amino-4-oxopyrimidine (R04639, EC 3.5.4.16). Catalysed by GTP cyclohydrolase IA: SPYCW_2225.
Step 5: 7,8-Dihydroneopterin 3'-triphosphate <=> Dihydroneopterin phosphate. Reaction R04638.
Step 6: Dihydroneopterin phosphate <=> 7,8-Dihydroneopterin. Reaction R04621.
Step 7: 7,8-Dihydroneopterin <=> 6-(Hydroxymethyl)-7,8-dihydropterin. Reaction R03504.
Step 8: 6-(Hydroxymethyl)-7,8-dihydropterin <=> 6-Hydroxymethyl-7,8-dihydropterin diphosphate. ATP + 6-(Hydroxymethyl)-7,8-dihydropterin <=> AMP + 6-Hydroxymethyl-7,8-dihydropterin diphosphate (R03503, EC 2.7.6.3). Catalysed by 2-amino-4-hydroxy-6-hydroxymethyldihydropteridine diphosphokinase: SPYCW_1629.
Step 9: From the product of step 7: 6-(Hydroxymethyl)-7,8-dihydropterin <=> Dihydropteroate. 6-(Hydroxymethyl)-7,8-dihydropterin + 4-Aminobenzoate <=> Dihydropteroate + H2O (R03066, EC 2.5.1.15). Catalysed by dihydropteroate synthase: SPYCW_1231.
Step 10: From the product of step 8: 6-Hydroxymethyl-7,8-dihydropterin diphosphate <=> Dihydropteroate. 6-Hydroxymethyl-7,8-dihydropterin diphosphate + 4-Aminobenzoate <=> Diphosphate + Dihydropteroate (R03067, EC 2.5.1.15). Catalysed by dihydropteroate synthase: SPYCW_1231.
Step 11: Dihydropteroate <=> Dihydrofolate. ATP + Dihydropteroate + L-Glutamate <=> ADP + Orthophosphate + Dihydrofolate (R02237, EC 6.3.2.12, 6.3.2.17). Catalysed by dihydrofolate synthase / folylpolyglutamate synthase: SPYCW_1563.
Step 12: Dihydrofolate <=> Tetrahydrofolate. Tetrahydrofolate + NAD+ <=> Dihydrofolate + NADH + H+ (R00936, EC 1.5.1.3). Catalysed by dihydrofolate reductase: SPYCW_2971. Alternatively: Tetrahydrofolate + NADP+ <=> Dihydrofolate + NADPH + H+ (R00939, EC 1.5.1.3). Catalysed by dihydrofolate reductase: SPYCW_2971.

## Heme biosynthesis, plants and bacteria, glutamate => heme (module M00121, partly present)
Step 1: L-Glutamate <=> L-Glutamyl-tRNA(Glu). tRNA(Glu) + L-Glutamate + ATP <=> L-Glutamyl-tRNA(Glu) + Diphosphate + AMP (R05578, EC 6.1.1.17). Catalysed by glutamyl-tRNA synthetase: SPYCW_1865, gltX (SPYCW_3309).
Step 2: L-Glutamyl-tRNA(Glu) <=> (S)-4-Amino-5-oxopentanoate. Reaction R04109.
Step 3: (S)-4-Amino-5-oxopentanoate <=> 5-Aminolevulinate. 5-Aminolevulinate <=> (S)-4-Amino-5-oxopentanoate (R02272, EC 5.4.3.8). Catalysed by glutamate-1-semialdehyde 2,1-aminomutase: SPYCW_1908.
Step 4: 5-Aminolevulinate <=> Porphobilinogen. 2 5-Aminolevulinate <=> Porphobilinogen + 2 H2O (R00036, EC 4.2.1.24). Catalysed by porphobilinogen synthase: SPYCW_2816.
Step 5: Porphobilinogen <=> Hydroxymethylbilane. 4 Porphobilinogen + H2O <=> Hydroxymethylbilane + 4 Ammonia (R00084, EC 2.5.1.61). Catalysed by hydroxymethylbilane synthase: hemC (SPYCW_3202).
Step 6: Hydroxymethylbilane <=> Uroporphyrinogen III. Hydroxymethylbilane <=> Uroporphyrinogen III + H2O (R03165, EC 4.2.1.75). Catalysed by uroporphyrinogen-III synthase: SPYCW_3201.
Step 7: Uroporphyrinogen III <=> Coproporphyrinogen III. Uroporphyrinogen III <=> Coproporphyrinogen III + 4 CO2 (R03197, EC 4.1.1.37). Catalysed by uroporphyrinogen decarboxylase: hemE (SPYCW_3236).
Step 8: Coproporphyrinogen III <=> Protoporphyrinogen IX. Coproporphyrinogen III + Oxygen <=> Protoporphyrinogen IX + 2 CO2 + 2 H2O (R03220, EC 1.3.3.3). Catalysed by coproporphyrinogen III oxidase: SPYCW_1279. Alternatively: Coproporphyrinogen III + 2 S-Adenosyl-L-methionine <=> Protoporphyrinogen IX + 2 CO2 + 2 L-Methionine + 2 5'-Deoxyadenosine (R06895, EC 1.3.98.3). Catalysed by oxygen-independent coproporphyrinogen III oxidase: SPYCW_2033.
Step 9: Protoporphyrinogen IX <=> Protoporphyrin. Protoporphyrinogen IX + 3 Acceptor <=> Protoporphyrin + 3 Reduced acceptor (R12605, EC 1.3.99.-). Catalysed by protoporphyrinogen IX oxidase: SPYCW_3235.
Step 10: Protoporphyrin <=> Heme. Protoporphyrin + Fe2+ <=> Heme + 2 H+ (R00310, EC 4.98.1.1). Catalysed by protoporphyrin/coproporphyrin ferrochelatase: SPYCW_0087.

## Pentose phosphate pathway (Pentose phosphate cycle) (module M00004, partly present)
Step 1: beta-D-Glucose 6-phosphate <=> D-Glucono-1,5-lactone 6-phosphate. beta-D-Glucose 6-phosphate + NADP+ <=> D-Glucono-1,5-lactone 6-phosphate + NADPH + H+ (R02736, EC 1.1.1.363, 1.1.1.49). Catalysed by glucose-6-phosphate 1-dehydrogenase: SPYCW_2703. Alternatively: beta-D-Glucose 6-phosphate + NAD+ <=> D-Glucono-1,5-lactone 6-phosphate + NADH + H+ (R10907, EC 1.1.1.363). Catalysed by glucose-6-phosphate 1-dehydrogenase: SPYCW_2703.
Step 2: D-Glucono-1,5-lactone 6-phosphate <=> 6-Phospho-D-gluconate. Reaction R02035.
Step 3: 6-Phospho-D-gluconate <=> D-Ribulose 5-phosphate. Reaction R01528 or R10221.
Step 4: D-Ribulose 5-phosphate <=> D-Xylulose 5-phosphate. Reaction R01529 (rpe), as in step 4 of module M00007.
Step 5: From the product of step 3: D-Ribulose 5-phosphate <=> D-Ribose 5-phosphate. Reaction R01056 (SPYCW_1723, SPYCW_1142), as in step 5 of module M00007.
Step 6: D-Ribose 5-phosphate + D-Xylulose 5-phosphate <=> Sedoheptulose 7-phosphate + D-Glyceraldehyde 3-phosphate. Reaction R01641 (SPYCW_1313), as in step 3 of module M00007.
Step 7: Sedoheptulose 7-phosphate + D-Glyceraldehyde 3-phosphate <=> D-Erythrose 4-phosphate + D-Fructose 6-phosphate. Reaction R08575 (tal), as in step 2 of module M00007.
Step 8: D-Erythrose 4-phosphate + D-Xylulose 5-phosphate <=> D-Fructose 6-phosphate + D-Glyceraldehyde 3-phosphate. Reaction R01067 (SPYCW_1313), as in step 1 of module M00007.
Step 9: D-Fructose 6-phosphate <=> alpha-D-Glucose 6-phosphate. alpha-D-Glucose 6-phosphate <=> D-Fructose 6-phosphate (R13199, EC 5.3.1.9). Catalysed by glucose-6-phosphate isomerase: pgi (SPYCW_1794).
Step 10: alpha-D-Glucose 6-phosphate <=> beta-D-Glucose 6-phosphate (R02739, EC 5.3.1.9). Catalysed by glucose-6-phosphate isomerase: pgi.

## Glycolysis (Embden-Meyerhof pathway), glucose => pyruvate (module M00001, partly present)
Step 1: alpha-D-Glucose <=> alpha-D-Glucose 6-phosphate. ATP + alpha-D-Glucose <=> ADP + alpha-D-Glucose 6-phosphate (R01786, EC 2.7.1.2). Catalysed by glucokinase: SPYCW_0264.
Step 2: alpha-D-Glucose 6-phosphate <=> D-Fructose 6-phosphate. Reaction R13199 (pgi), as in step 9 of module M00004.
Step 3: D-Fructose 6-phosphate <=> D-Fructose 1,6-bisphosphate. Reaction R00756 or R05805.
Step 4: D-Fructose 1,6-bisphosphate <=> Glycerone phosphate + D-Glyceraldehyde 3-phosphate. Reaction R01068 (SPYCW_1316), as in step 7 of module M00003.
Step 5: Glycerone phosphate <=> D-Glyceraldehyde 3-phosphate. Reaction R01015 (SPYCW_1854), as in step 6 of module M00003.
Step 6: D-Glyceraldehyde 3-phosphate <=> 3-Phospho-D-glyceroyl phosphate. Reaction R01061 (SPYCW_1314, gap3), as in step 5 of module M00003.
Step 7: 3-Phospho-D-glyceroyl phosphate <=> 3-Phospho-D-glycerate. Reaction R01512 (pgk), as in step 4 of module M00003.
Step 8: 3-Phospho-D-glycerate <=> 2-Phospho-D-glycerate. Reaction R01518 (SPYCW_3250), as in step 3 of module M00003.
Step 9: 2-Phospho-D-glycerate <=> Phosphoenolpyruvate. Reaction R00658 (eno), as in step 2 of module M00003.
Step 10: Phosphoenolpyruvate <=> Pyruvate. ATP + Pyruvate <=> ADP + Phosphoenolpyruvate (R00200, EC 2.7.1.40). Catalysed by pyruvate kinase: SPYCW_0621.

## Catechol meta-cleavage, catechol => acetyl-CoA / 4-methylcatechol => propanoyl-CoA (module M00569, partly present)
Step 1: Catechol <=> 2-Hydroxymuconate semialdehyde. Reaction R00816.
Step 2: 2-Hydroxymuconate semialdehyde <=> 2-Hydroxymuconate. 2-Hydroxymuconate semialdehyde + NAD+ + H2O <=> 2-Hydroxymuconate + NADH + H+ (R02762, EC 1.2.1.85). Catalysed by aminomuconate-semialdehyde/2-hydroxymuconate-6-semialdehyde dehydrogenase: xylGI (SPYCW_2519).
Step 3: 2-Hydroxymuconate <=> gamma-Oxalocrotonate (R03966, EC 5.3.2.6). Catalysed by 4-oxalocrotonate tautomerase: SPYCW_2988.
Step 4: gamma-Oxalocrotonate <=> 2-Hydroxy-2,4-pentadienoate. gamma-Oxalocrotonate <=> 2-Hydroxy-2,4-pentadienoate + CO2 (R02602, EC 4.1.1.77). Catalysed by 2-oxo-3-hexenedioate decarboxylase: SPYCW_2518.
Step 5: 2-Hydroxy-2,4-pentadienoate <=> 4-Hydroxy-2-oxopentanoate. 2-Hydroxy-2,4-pentadienoate + H2O <=> 4-Hydroxy-2-oxopentanoate (R02601, EC 4.2.1.80). Catalysed by 2-keto-4-pentenoate hydratase: SPYCW_3119.
Step 6: 4-Hydroxy-2-oxopentanoate <=> Pyruvate + Acetaldehyde. Acetaldehyde + Pyruvate <=> 4-Hydroxy-2-oxopentanoate (R00750, EC 4.1.3.39). Catalysed by 4-hydroxy 2-oxovalerate aldolase: SPYCW_2513.
Step 7: Acetaldehyde <=> Acetyl-CoA. Acetaldehyde + CoA + NAD+ <=> Acetyl-CoA + NADH + H+ (R00228, EC 1.2.1.10). Catalysed by acetaldehyde dehydrogenase: carF (SPYCW_2514).
Step 8: New starting compound: 4-Methylcatechol <=> 2-Hydroxy-5-methyl-cis,cis-muconic semialdehyde. Reaction R05295.
Step 9: 2-Hydroxy-5-methyl-cis,cis-muconic semialdehyde <=> 2-Hydroxy-5-methyl-cis,cis-muconate. 2-Hydroxy-5-methyl-cis,cis-muconic semialdehyde + NAD+ + H2O <=> 2-Hydroxy-5-methyl-cis,cis-muconate + NADH + H+ (R05353, EC 1.2.1.85). Catalysed by aminomuconate-semialdehyde/2-hydroxymuconate-6-semialdehyde dehydrogenase: xylGI.
Step 10: 2-Hydroxy-5-methyl-cis,cis-muconate <=> 2-Oxo-5-methyl-cis-muconate (R05389, EC 5.3.2.6). Catalysed by 4-oxalocrotonate tautomerase: SPYCW_2988.
Step 11: 2-Oxo-5-methyl-cis-muconate <=> 2-Hydroxy-cis-hex-2,4-dienoate. 2-Oxo-5-methyl-cis-muconate <=> 2-Hydroxy-cis-hex-2,4-dienoate + CO2 (R05374, EC 4.1.1.77). Catalysed by 2-oxo-3-hexenedioate decarboxylase: SPYCW_2518.
Step 12: 2-Hydroxy-cis-hex-2,4-dienoate <=> 4-Hydroxy-2-oxohexanoic acid. Reaction R05864.
Step 13: 4-Hydroxy-2-oxohexanoic acid <=> Pyruvate + Propanal. Reaction R05298.
Step 14: Propanal <=> Propanoyl-CoA. Reaction R09097.

## C5 isoprenoid biosynthesis, non-mevalonate pathway (module M00096, partly present)
Step 1: D-Glyceraldehyde 3-phosphate + Pyruvate <=> 1-Deoxy-D-xylulose 5-phosphate. Pyruvate + D-Glyceraldehyde 3-phosphate <=> 1-Deoxy-D-xylulose 5-phosphate + CO2 (R05636, EC 2.2.1.7). Catalysed by 1-deoxy-D-xylulose-5-phosphate synthase: dxs (SPYCW_2981).
Step 2: 1-Deoxy-D-xylulose 5-phosphate <=> 2-C-Methyl-D-erythritol 4-phosphate. 2-C-Methyl-D-erythritol 4-phosphate + NADP+ <=> 1-Deoxy-D-xylulose 5-phosphate + NADPH + H+ (R05688, EC 1.1.1.267). Catalysed by 1-deoxy-D-xylulose-5-phosphate reductoisomerase: SPYCW_2280.
Step 3: 2-C-Methyl-D-erythritol 4-phosphate <=> 4-(Cytidine 5'-diphospho)-2-C-methyl-D-erythritol. 2-C-Methyl-D-erythritol 4-phosphate + CTP <=> 4-(Cytidine 5'-diphospho)-2-C-methyl-D-erythritol + Diphosphate (R05633, EC 2.7.7.60). Catalysed by 2-C-methyl-D-erythritol 4-phosphate cytidylyltransferase / 2-C-methyl-D-erythritol 2,4-cyclodiphosphate synthase: SPYCW_1367.
Step 4: 4-(Cytidine 5'-diphospho)-2-C-methyl-D-erythritol <=> 2-Phospho-4-(cytidine 5'-diphospho)-2-C-methyl-D-erythritol. 4-(Cytidine 5'-diphospho)-2-C-methyl-D-erythritol + ATP <=> 2-Phospho-4-(cytidine 5'-diphospho)-2-C-methyl-D-erythritol + ADP (R05634, EC 2.7.1.148). Catalysed by 4-diphosphocytidyl-2-C-methyl-D-erythritol kinase: SPYCW_1837.
Step 5: 2-Phospho-4-(cytidine 5'-diphospho)-2-C-methyl-D-erythritol <=> 2-C-Methyl-D-erythritol 2,4-cyclodiphosphate. 2-Phospho-4-(cytidine 5'-diphospho)-2-C-methyl-D-erythritol <=> 2-C-Methyl-D-erythritol 2,4-cyclodiphosphate + CMP (R05637, EC 4.6.1.12). Catalysed by 2-C-methyl-D-erythritol 4-phosphate cytidylyltransferase / 2-C-methyl-D-erythritol 2,4-cyclodiphosphate synthase: SPYCW_1367.
Step 6: 2-C-Methyl-D-erythritol 2,4-cyclodiphosphate <=> 1-Hydroxy-2-methyl-2-butenyl 4-diphosphate. 2-C-Methyl-D-erythritol 2,4-cyclodiphosphate + 2 Reduced ferredoxin <=> 1-Hydroxy-2-methyl-2-butenyl 4-diphosphate + H2O + 2 Oxidized ferredoxin (R08689, EC 1.17.7.1). Catalysed by (E)-4-hydroxy-3-methylbut-2-enyl-diphosphate synthase: ispG (SPYCW_2637). Alternatively: 1-Hydroxy-2-methyl-2-butenyl 4-diphosphate + H2O + Oxidized flavodoxin <=> 2-C-Methyl-D-erythritol 2,4-cyclodiphosphate + Reduced flavodoxin (R10859, EC 1.17.7.3). Catalysed by (E)-4-hydroxy-3-methylbut-2-enyl-diphosphate synthase: ispG.
Step 7: 1-Hydroxy-2-methyl-2-butenyl 4-diphosphate <=> Isopentenyl diphosphate. 1-Hydroxy-2-methyl-2-butenyl 4-diphosphate + 2 Reduced ferredoxin + 2 H+ <=> Isopentenyl diphosphate + 2 Oxidized ferredoxin + H2O (R05884, EC 1.17.7.4). Catalysed by 4-hydroxy-3-methylbut-2-en-1-yl diphosphate reductase: SPYCW_1890.
Step 8: Isopentenyl diphosphate <=> Dimethylallyl diphosphate. Reaction R01123.

## Pimeloyl-ACP biosynthesis, BioC-BioH pathway, malonyl-ACP => pimeloyl-ACP (module M00572, partly present)
Step 1: Malonyl-[acyl-carrier protein] <=> Malonyl-[acp] methyl ester. Reaction R09543.
Step 2: Malonyl-[acp] methyl ester <=> 3-Ketoglutaryl-[acp] methyl ester. Malonyl-[acp] methyl ester + Malonyl-[acyl-carrier protein] <=> 3-Ketoglutaryl-[acp] methyl ester + CO2 + Acyl-carrier protein (R10115, EC 2.3.1.179). Catalysed by 3-oxoacyl-[acyl-carrier-protein] synthase II: SPYCW_1070.
Step 3: 3-Ketoglutaryl-[acp] methyl ester <=> 3-Hydroxyglutaryl-[acp] methyl ester. 3-Ketoglutaryl-[acp] methyl ester + NADPH + H+ <=> 3-Hydroxyglutaryl-[acp] methyl ester + NADP+ (R10116, EC 1.1.1.100). Catalysed by 3-oxoacyl-[acyl-carrier protein] reductase: SPYCW_2401, SPYCW_3623.
Step 4: 3-Hydroxyglutaryl-[acp] methyl ester <=> Enoylglutaryl-[acp] methyl ester. 3-Hydroxyglutaryl-[acp] methyl ester <=> Enoylglutaryl-[acp] methyl ester + H2O (R10117, EC 4.2.1.59). Catalysed by 3-hydroxyacyl-[acyl-carrier-protein] dehydratase: SPYCW_2276.
Step 5: Enoylglutaryl-[acp] methyl ester <=> Glutaryl-[acp] methyl ester. Enoylglutaryl-[acp] methyl ester + NADPH + H+ <=> Glutaryl-[acp] methyl ester + NADP+ (R10118, EC 1.3.1.10). Catalysed by enoyl-[acyl-carrier protein] reductase I: SPYCW_0793.
Step 6: Glutaryl-[acp] methyl ester <=> 3-Ketopimeloyl-[acp] methyl ester. Glutaryl-[acp] methyl ester + Malonyl-[acyl-carrier protein] <=> 3-Ketopimeloyl-[acp] methyl ester + CO2 + Acyl-carrier protein (R10119, EC 2.3.1.179). Catalysed by 3-oxoacyl-[acyl-carrier-protein] synthase II: SPYCW_1070.
Step 7: 3-Ketopimeloyl-[acp] methyl ester <=> 3-Hydroxypimeloyl-[acp] methyl ester. 3-Ketopimeloyl-[acp] methyl ester + NADPH + H+ <=> 3-Hydroxypimeloyl-[acp] methyl ester + NADP+ (R10120, EC 1.1.1.100). Catalysed by 3-oxoacyl-[acyl-carrier protein] reductase: SPYCW_2401, SPYCW_3623.
Step 8: 3-Hydroxypimeloyl-[acp] methyl ester <=> Enoylpimeloyl-[acp] methyl ester. 3-Hydroxypimeloyl-[acp] methyl ester <=> Enoylpimeloyl-[acp] methyl ester + H2O (R10121, EC 4.2.1.59). Catalysed by 3-hydroxyacyl-[acyl-carrier-protein] dehydratase: SPYCW_2276.
Step 9: Enoylpimeloyl-[acp] methyl ester <=> Pimeloyl-[acyl-carrier protein] methyl ester. Enoylpimeloyl-[acp] methyl ester + NADPH + H+ <=> Pimeloyl-[acyl-carrier protein] methyl ester + NADP+ (R10122, EC 1.3.1.10). Catalysed by enoyl-[acyl-carrier protein] reductase I: SPYCW_0793.
Step 10: Pimeloyl-[acyl-carrier protein] methyl ester <=> Pimeloyl-[acyl-carrier protein]. Reaction R09725.

## Leucine degradation, leucine => acetoacetate + acetyl-CoA (module M00036, partly present)
Step 1: L-Leucine <=> 4-Methyl-2-oxopentanoate. L-Leucine + 2-Oxoglutarate <=> 4-Methyl-2-oxopentanoate + L-Glutamate (R01090, EC 2.6.1.42). Catalysed by branched-chain amino acid aminotransferase: ilvE2, SPYCW_1762.
